Cardiolipin Biosynthesis CL(i-15:0/i-17:0/18:0/24:0) (PW477653)

Organism: Homo sapiens
Category: Metabolic

Description:
Cardiolipin (CL) is an important component of the inner mitochondrial membrane where it constitutes about 20% of the total lipid composition. It is essential for the optimal function of numerous enzymes that are involved in mitochondrial energy metabolism (Wikipedia). Cardiolipin biosynthesis occurs mainly in the mitochondria, but there also exists an alternative synthesis route for CDP-diacylglycerol that takes place in the endoplasmic reticulum. This second route may supplement this pathway. All membrane-localized enzymes are coloured dark green in the image. First, dihydroxyacetone phosphate (or glycerone phosphate) from glycolysis is used by the cytosolic enzyme glycerol-3-phosphate dehydrogenase [NAD(+)] to synthesize sn-glycerol 3-phosphate. Second, the mitochondrial outer membrane enzyme glycerol-3-phosphate acyltransferase esterifies an acyl-group to the sn-1 position of sn-glycerol 3-phosphate to form 1-acyl-sn-glycerol 3-phosphate (lysophosphatidic acid or LPA). Third, the enzyme 1-acyl-sn-glycerol-3-phosphate acyltransferase converts LPA into phosphatidic acid (PA or 1,2-diacyl-sn-glycerol 3-phosphate) by esterifying an acyl-group to the sn-2 position of the glycerol backbone. PA is then transferred to the inner mitochondrial membrane to continue cardiolipin synthesis. Fourth, magnesium-dependent phosphatidate cytidylyltransferase catalyzes the conversion of PA into CDP-diacylglycerol. Fifth, CDP-diacylglycerol--glycerol-3-phosphate 3-phosphatidyltransferase synthesizes phosphatidylglycerophosphate (PGP). Sixth, phosphatidylglycerophosphatase and protein-tyrosine phosphatase dephosphorylates PGP to form phosphatidylglycerol (PG). Last, cardiolipin synthase catalyzes the synthesis of cardiolipin by transferring a phosphatidyl group from a second CDP-diacylglycerol to PG. It requires a divalent metal cation cofactor.

Reactions among these elements:
1. Dihydroxyacetone phosphate + NADH => Glycerol 3-phosphate + NAD; catalysed by Glycerol-3-phosphate dehydrogenase [NAD(+)], cytoplasmic (GPD1)
2. Isopentadecanoyl-CoA + Glycerol 3-phosphate => Coenzyme A + LysoPA(i-15:0/0:0); catalysed by Glycerol-3-phosphate acyltransferase

Proteins:
Glycerol-3-phosphate dehydrogenase [NAD(+)], cytoplasmic (GPD1, P21695); 1-Acyl-sn-glycerol-3-phosphate acyltransferase epsilon (AGPAT5, Q9NUQ2); Phosphatidate cytidylyltransferase 2 (CDS2, O95674); CDP-diacylglycerol--glycerol-3-phosphate 3-phosphatidyltransferase, mitochondrial (PGS1, Q32NB8); Phosphatidylglycerophosphatase and protein-tyrosine phosphatase 1 (PTPMT1, Q8WUK0); Cardiolipin synthase (CRLS1, Q9UJA2); Glycerol-3-phosphate acyltransferase

Genes in the diagram:
GPAM

Metabolites:
CDP-DG(18:0/24:0); CDP-DG(i-15:0/i-17:0); Coenzyme A; Cytidine monophosphate; Cytidine triphosphate; Dihydroxyacetone phosphate; Glycerol 3-phosphate; Hydrogen Ion; Isoheptadecanoyl-CoA; Isopentadecanoyl-CoA; LysoPA(i-15:0/0:0); NAD; NADH; PA(i-15:0/i-17:0); PG(16:0/16:0); Phosphate; Pyrophosphate; Water

References:
PMID 16678169, PMID 21173190, PMID 22409430, PMID 18238778, PMID 16460752